Organism: Bos taurus
Category: Metabolite Pathway / Metabolic
Propagated by homology from SMP0037094

Summary:
A triglyceride (TG, triacylglycerol, TAG, or triacylglyceride) is an ester derived from glycerol and three fatty acids. Triglycerides are the main constituents of body fat in humans and other animals, as well as vegetable fat. They are also present in the blood to enable the bidirectional transference of adipose fat and blood glucose from the liver, and are a major component of human skin oils. (Wikipedia) De novo biosynthesis of triglycerides is also known as the phosphatidic acid pathway, and it is mainly associated with the liver and adipose tissue. All membrane-localized enzymes are coloured dark green in the image. First, dihydroxyacetone phosphate (or glycerone phosphate) from glycolysis is used by the cytosolic enzyme glycerol-3-phosphate dehydrogenase [NAD(+)] to synthesize sn-glycerol 3-phosphate. Second, the mitochondrial outer membrane enzyme glycerol-3-phosphate acyltransferase esterifies an acyl-group to the sn-1 position of sn-glycerol 3-phosphate to form 1-acyl-sn-glycerol 3-phosphate (lysophosphatidic acid or LPA). The next three steps are localized to the endoplasmic reticulum membrane. The enzyme 1-acyl-sn-glycerol-3-phosphate acyltransferase converts LPA into phosphatidic acid (1,2-diacyl-sn-glycerol 3-phosphate) by esterifying an acyl-group to the sn-2 position of the glycerol backbone. Next, magnesium-dependent phosphatidate phosphatase catalyzes the conversion of phosphatidic acid into diacylglycerol. Last, the enzyme diacylglycerol O-acyltransferase synthesizes triacylglycerol from diacylglycerol and a fatty acyl-CoA.

Reactions among these elements:
1. Dihydroxyacetone phosphate + NADH => Glycerol 3-phosphate + NAD; catalyst: Glycerol-3-phosphate dehydrogenase [NAD(+)], cytoplasmic (GPD1)
2. Nervonoyl-CoA + Glycerol 3-phosphate => Coenzyme A + LysoPA(24:1(15Z)/0:0); catalyst: Glycerol-3-phosphate acyltransferase (GNPAT)
3. LysoPA(24:1(15Z)/0:0) + Gondoyl-CoA => Coenzyme A + PA(24:1(15Z)/20:1(11Z)); catalyst: 1-Acyl-sn-glycerol-3-phosphate acyltransferase
4. PA(24:1(15Z)/20:1(11Z)) + Water => DG(24:1(15Z)/20:1(11Z)/0:0) + Phosphate; catalyst: Phosphatidate phosphatase
5. DG(24:1(15Z)/20:1(11Z)/0:0) + Dihomo-γ-Linolenoyl-CoA => TG(24:1(15Z)/20:1(11Z)/20:3(8Z,11Z,14Z)) + Coenzyme A; catalyst: Diacylglycerol O-acyltransferase

Proteins:
Glycerol-3-phosphate dehydrogenase [NAD(+)], cytoplasmic (GPD1, Q5EA88)

Metabolites:
Coenzyme A; DG(24:1(15Z)/20:1(11Z)/0:0); Dihomo-γ-Linolenoyl-CoA; Dihydroxyacetone phosphate; Glycerol 3-phosphate; Gondoyl-CoA; Hydrogen Ion; LysoPA(24:1(15Z)/0:0); NAD; NADH; Nervonoyl-CoA; PA(24:1(15Z)/20:1(11Z)); Phosphate; TG(24:1(15Z)/20:1(11Z)/20:3(8Z,11Z,14Z)); Water

References:
PMID 16305752, PMID 16276094, PMID 11860120, PMID 19393038, PMID 11827942, PMID 12077321

Pathway: De Novo Triacylglycerol Biosynthesis TG(24:1(15Z)/20:1(11Z)/20:3(8Z,11Z,14Z)) (SMP0161976)